One subsystem of Sco (Streptomyces_coelicolor-GEM), a genome-scale metabolic model of Streptomyces coelicolor A3(2): 11 reactions and 9 genes.

1. glycerol-3-phosphate cytidylyltransferase, EC 2.7.7.39
   H+ + Glycerol 3-phosphate + CTP -> Diphosphate + CDPglycerol  (cytoplasm)

2. glycerol teichoic acid synthesis (no sub, n=25)
   N-Acetyl-D-glucosamine + UDP-N-acetyl-D-mannosamine + 25 CDPglycerol -> 26 H+ + UDP + 25 CMP + glycerol teichoic acid (n=25), unlinked, unsubstituted  (cytoplasm)

3. glycerol techoic acid synthesis (D-ala, n=25)
   25 D-Alanine + 25 ATP + N-Acetyl-D-glucosamine + UDP-N-acetyl-D-mannosamine + 25 CDPglycerol -> 26 H+ + 25 AMP + 25 Diphosphate + UDP + 25 CMP + glycerol teichoic acid (n=25), unlinked, D-ala substituted  (cytoplasm)

4. glycerol teichoic acid synthesis (n=25, glucose sub)
   N-Acetyl-D-glucosamine + 25 UDPglucose + UDP-N-acetyl-D-mannosamine + 25 CDPglycerol -> 51 H+ + 26 UDP + 25 CMP + glycerol teichoic acid (n=25), unlinked, glucose substituted  (cytoplasm)

5. Tag O reaction for initiation of teichoic acid
   2 H2O + UDP-N-acetyl-D-glucosamine -> 2 H+ + N-Acetyl-D-glucosamine + Phosphate + UMP  (cytoplasm)

6. undecaprenyl phosphate-N-acetyl-alpha-D-glucosamine transferase
   Undecaprenyl phosphate + UDP-N-acetyl-D-glucosamine -> UDP + N-acetyl-alpha-D-glucosaminyl-phospho-ditrans,octacis-undecaprenol  (cytoplasm)
   Genes: SCO6374 or SCO4658 or SCO4875

7. UDP-N-acetylglucosaminemdashundecaprenyl-phosphate N-acetylglucosaminephosphotransferase;undecaprenyl-phosphate N-acetylglucosaminyl 1-phosphate transferase, EC 2.7.8.33
   Undecaprenyl phosphate + UDP-N-acetyl-D-glucosamine -> UMP + N-acetyl-alpha-D-glucosaminyldiphospho-ditrans,octacis-undecaprenol  (cytoplasm)
   Genes: SCO5365

8. diacylglycerol kinase, EC 2.7.1.107
   ATP + 1,2-Diacyl-sn-glycerol (didodecanoyl, n-C12:0) -> H+ + ADP + 1-acyl-2-hexadecenoyl-sn-glycero-3-phosphate  (cytoplasm)
   Genes: SCO0667

9. phosphatidate cytidylyltransferase;CDP-diacylglycerol synthase;CTP:phosphatidate cytidyltransferase, EC 2.7.7.41
   H+ + CTP + 1-acyl-2-hexadecenoyl-sn-glycero-3-phosphate -> Diphosphate + CDP-DAG  (cytoplasm)
   Genes: SCO5628

10. phosphatidylglycerophosphate synthase;phosphatidylglycerolphosphate synthase;CDP-diacylglycerol--glycerol-3-phosphate 3-phosphatidyltransferase;CDP-diacylglycerol glycerol-3-phosphate 3-phosphatidyltransferase, EC 2.7.8.5
   Glycerol 3-phosphate + CDP-DAG -> H+ + CMP + 1-(3-sn-phosphatidyl)-sn-glycerol 3-phosphate  (cytoplasm)
   Genes: SCO1527 or SCO5753

11. alpha-monoglucosyldiacylglycerol synthase;1,2-diacylglycerol 3-alpha-glucosyltransferase, EC 2.4.1.337
   UDPglucose + 1,2-Diacyl-sn-glycerol (didodecanoyl, n-C12:0) -> H+ + UDP + 1,2-Diacyl-3-O-(alpha-D-glucopyranosyl)-sn-glycerol  (cytoplasm)
   Genes: SCO4554

Genes: SCO6374, SCO4658, SCO4875, SCO5365, SCO5628, SCO1527, SCO5753, SCO0667, SCO4554

Subsystem: Teichoic Acid Biosynthesis